Polycyclic aromatic hydrocarbon degradation in Leuconostoc gasicomitatum (strain DSM 15947 / CECT 5767 / JCM 12535 / LMG 18811 / TB1-10)
Subsystem of Path2Models BMID000000140265, a genome-scale metabolic model of Leuconostoc gasicomitatum (strain DSM 15947 / CECT 5767 / JCM 12535 / LMG 18811 / TB1-10). It holds 3 reactions and 1 gene.
The model assigns no subsystems; reactions are grouped by the KEGG pathway of their KEGG reaction, so a group may be only a fragment of its pathway. Arrows are two-way because the pipeline did not curate directions.

- 1-phenanthrol + CH3-R ⇌ L-argininium(1+) + 1-methoxyphenanthrene in the intracellular. R05657 (EC 2.1.1.-), encoded by rlmD.
- CH3-R + 1-Hydroxy-6-methoxypyrene ⇌ 1,6-Dimethoxypyrene + L-argininium(1+) in the intracellular. R09180 (EC 2.1.1.-), encoded by rlmD.
- H(+) + S-adenosyl-L-homocysteine + 1-Methoxypyrene ⇌ S-adenosyl-L-methionine + 1-Hydroxypyrene in the intracellular. R09177 (EC 2.1.1.-), encoded by rlmD.